KBase model GCF_000023205.1: Exchange and demand reactions
Organism: Micrococcus luteus NCTC 2665
78 reactions.

Boundary reactions, extracellular space, leaves the system: CO2; Gly-Gln; L-Alanine; ethanesulfonate; Gly-Tyr; Gly-Phe; (R)-3-Hydroxybutanoate; Amylotriose; ala-L-asp-L; Isethionate; Gly-Cys; BET; ala-L-glu-L; L-Lysine; Gly-Leu; methanesulfonate; Thiamin; D-Methionine; L-Isoleucine; D-Mannose; Hg2+; gly-glu-L; met-L-ala-L; L-Lactate; Maltose; HYXN; L-methionine R-oxide; MOPS; Sulfoacetate; Ala-His; Uracil; hexanesulfonate; butanesulfonate; Gly-Met; Taurine; Choline; L-Leucine; Cys-Gly; Maltohexaose; Urea; ala-L-Thr-L; Formate; BIOT; L-Valine; L-Cysteate; Cd2+; Ala-Gln; gly-pro-L; L-alanylglycine; Ala-Leu; Glycerol; L-Methionine S-oxide; L-Glutamate; gly-asp-L; PPi; gly-asn-L; Pb; L-Methionine; L-Proline.

Boundary reactions, extracellular space, both ways: Co2+; Zn2+; Mg; Mn2+; fe3; D-Glucose; NH3; Ni2+; Na+; Phosphate; Ca2+; Cl-; K+; O2; H+; H2O; Cu2+; Sulfate.

Boundary reactions, cytosol, leaves the system: Biomass.